One subsystem of 1262846.0 (lanl/friendlyNets), a genome-scale metabolic model of Clostridium sp. CAG:914: 9 reactions and 1 gene.
The model file names no subsystems; reactions are grouped by the subsystem or pathway that their identifiers have in BiGG, VMH, KEGG or MetaCyc, so a group may be only a fragment of its pathway.

- 4-Hydroxybenzoate + Farnesylfarnesylgeraniol → 3-Octaprenyl-4-hydroxybenzoate + PPi + H+ in the cytosol. all-trans-octaprenyl-diphosphate:4-hydroxybenzoate 3-octaprenyltransferase (EC 2.5.1.-, 2.5.1.39), no gene assigned.
- Chorismate → Isochorismate in the cytosol. Chorismate hydroxymutase (EC 5.4.4.2, 5.4.99.6), no gene assigned.
- Isochorismate + 2-Oxoglutarate + H+ → CO2 + 2-Succinyl-5-enolpyruvyl-6-hydroxy-3-cyclohexene-1-carboxylate in the cytosol. 2-succinyl-5-enolpyruvyl-6-hydroxy-3-cyclohexene-1-carboxylate synthase (EC 2.2.1.9), no gene assigned.
- 2-Succinyl-5-enolpyruvyl-6-hydroxy-3-cyclohexene-1-carboxylate → SHCHC + Pyruvate in the cytosol. 2-succinyl-6-hydroxy-2,4-cyclohexadiene-1-carboxylate synthase (EC 4.2.99.20), no gene assigned.
- SHCHC → H2O + Succinylbenzoate in the cytosol. (1R,6R)-6-hydroxy-2-succinylcyclohexa-2,4-diene-1-carboxylate hydrolyase (2-succinylbenzoate-forming) (EC 4.2.1.113), no gene assigned.
- Succinylbenzoate + ATP + CoA → Succinylbenzoyl-CoA + PPi + AMP + H+ in the cytosol. O-Succinylbenzoate:CoA ligase (AMP-forming) (EC 6.2.1.26), encoded by CDE95650.1.
- 2-Octaprenyl-6-methoxyphenol + NADPH + O2 → H2O + NADP + H+ + 2-Octaprenyl-6-methoxy-1,4-benzoquinone in the cytosol. rxn03396 (EC 1.14.13.-), no gene assigned.
- 2-Octaprenyl-6-methoxy-1,4-benzoquinone + S-Adenosyl-L-methionine → 2-Octaprenyl-3-methyl-6-methoxy-1,4-benzoquinone + S-Adenosyl-homocysteine + H+ in the cytosol. rxn03397_c0 (EC 2.1.1.201), no gene assigned.
- O2 + NADPH + H+ + 2-Octaprenyl-3-methyl-6-methoxy-1,4-benzoquinone → 2-Octaprenyl-3-methyl-5-hydroxy-6-methoxy-1,4-benzoquinone + H2O + NADP in the cytosol. 2-Octaprenyl-3-methyl-6-methoxy-1,4-benzoquinone ,NADPH2:oxygen oxidoreductase (EC 1.14.13.-), no gene assigned.

Subsystem: Ubiquinone and other terpenoid-quinone biosynthesis